Organism: Bos taurus
Category: Metabolic
Propagated by homology from PW037015

## Description
A triglyceride (TG, triacylglycerol, TAG, or triacylglyceride) is an ester derived from glycerol and three fatty acids. Triglycerides are the main constituents of body fat in humans and other animals, as well as vegetable fat. They are also present in the blood to enable the bidirectional transference of adipose fat and blood glucose from the liver, and are a major component of human skin oils (Wikipedia). De novo biosynthesis of triglycerides is also known as the phosphatidic acid pathway, and it is mainly associated with the liver and adipose tissue. All membrane-localized enzymes are coloured dark green in the image. First, dihydroxyacetone phosphate (or glycerone phosphate) from glycolysis is used by the cytosolic enzyme glycerol-3-phosphate dehydrogenase [NAD(+)] to synthesize sn-glycerol 3-phosphate. Second, the mitochondrial outer membrane enzyme glycerol-3-phosphate acyltransferase esterifies an acyl-group to the sn-1 position of sn-glycerol 3-phosphate to form 1-acyl-sn-glycerol 3-phosphate (lysophosphatidic acid or LPA). The next three steps are localized to the endoplasmic reticulum membrane. The enzyme 1-acyl-sn-glycerol-3-phosphate acyltransferase converts LPA into phosphatidic acid (1,2-diacyl-sn-glycerol 3-phosphate) by esterifying an acyl-group to the sn-2 position of the glycerol backbone. Next, magnesium-dependent phosphatidate phosphatase catalyzes the conversion of phosphatidic acid into diacylglycerol. Last, the enzyme diacylglycerol O-acyltransferase synthesizes triacylglycerol from diacylglycerol and a fatty acyl-CoA.

## Proteins
Glycerol-3-phosphate dehydrogenase [NAD(+)], cytoplasmic (GPD1, Q5EA88); Dihydroxyacetone phosphate acyltransferase (GNPAT, A4IF87); Lipin 1 (LPIN1, E1BPE8); Diacylglycerol O-acyltransferase 1 (DGAT1, Q8MK44); 1-acyl-sn-glycerol-3-phosphate acyltransferase alpha (AGPAT1, Q95JH2)

## Metabolites
Coenzyme A; DG(22:0/16:0/0:0); Dihydroxyacetone phosphate; Docosanoyl-CoA; Glycerol 3-phosphate; Hydrogen Ion; Isohexadecanoyl-CoA; LPA(22:0/0:0); NAD; NADH; PA(22:0/16:0); Palmityl-CoA; Phosphate; TG(22:0/16:0/i-16:0); Water

## Steps
1. NADH + Dihydroxyacetone phosphate + Hydrogen Ion => NAD + Glycerol 3-phosphate; enzyme: Glycerol-3-phosphate dehydrogenase [NAD(+)], cytoplasmic (GPD1)
2. Docosanoyl-CoA + Glycerol 3-phosphate => Coenzyme A + LPA(22:0/0:0); enzyme: Dihydroxyacetone phosphate acyltransferase (GNPAT)
3. Transport: LPA(22:0/0:0) [Mitochondrial Outer Membrane] => LPA(22:0/0:0) [Endoplasmic Reticulum Membrane]
4. Palmityl-CoA + LPA(22:0/0:0) => Coenzyme A + PA(22:0/16:0); enzyme: 1-acyl-sn-glycerol-3-phosphate acyltransferase alpha (AGPAT1)
5. Water + PA(22:0/16:0) => DG(22:0/16:0/0:0) + Phosphate; enzyme: Lipin 1 (LPIN1)
6. DG(22:0/16:0/0:0) + Isohexadecanoyl-CoA => Coenzyme A + TG(22:0/16:0/i-16:0); enzyme: Diacylglycerol O-acyltransferase 1 (DGAT1)

## Linked pathways
Glycolysis via Dihydroxyacetone phosphate

## References
PMID 8944226

Pathway: De Novo Triacylglycerol Biosynthesis TG(22:0/16:0/i-16:0) (SMP0109837, PW110880)